One subsystem of 1234380.3 (emmamglass/PATHGENN), a genome-scale metabolic model of Cutibacterium acnes C1: 15 reactions and 10 genes.
The model file names no subsystems; reactions are grouped by the subsystem or pathway that their identifiers have in BiGG, VMH, KEGG or MetaCyc, so a group may be only a fragment of its pathway.
Identifiers like pak:HMPREF0675_3997 are KEGG genes, often of other species, which seem to stand in for this genome's matching genes.

1. 2-Isopropylmalate Synthase, EC 2.3.3.13, 4.1.3.12
   3-Methyl-2-oxobutanoate + H2O + Acetyl-CoA → 2-Isopropylmalate + CoA + H+  (cytosol)
   Genes: pak:HMPREF0675_3997 or pax:TIA2EST36_04645

2. Isopropylmalate Isomerase, EC 4.2.1.33
   2-Isopropylmalate ⇌ 2-Isopropylmaleate + H2O  (cytosol)
   Genes: pac:PPA1363 or pac:PPA1362 or pacc:PAC1_07150

3. Isopropylmalate Isomerase, EC 4.2.1.33
   3-Isopropylmalate ⇌ H2O + 2-Isopropylmaleate  (cytosol)
   Genes: pac:PPA1363 or pac:PPA1362 or pacc:PAC1_07150

4. (2R,3S)-3-isopropylmalate:NAD+ oxidoreductase, EC 1.1.1.85
   3-Isopropylmalate + NAD ⇌ 2-isopropyl-3-oxosuccinate + NADH + H+  (cytosol)
   Genes: pak:HMPREF0675_4418 or pad:TIIST44_07685

5. (R)-2-Methylmalate Hydro-Lyase, EC 4.2.1.35
   D-Citramalate ⇌ H2O + Citraconate  (cytosol)
   Genes: pac:PPA1363 or pac:PPA1362 or pacc:PAC1_07150

6. 2-methylmaleate hydratase
   Citraconate + H2O ⇌ D-erythro-3-Methylmalate  (cytosol)
   Genes: pac:PPA1363 or pac:PPA1362 or pacc:PAC1_07150

7. (2R,3S)-3-methylmalate:NAD+ oxidoreductase, EC 1.1.1.85
   D-erythro-3-Methylmalate + NAD → 2-Oxobutyrate + NADH + CO2  (cytosol)
   Genes: pak:HMPREF0675_4418 or pad:TIIST44_07685

8. Acetolactate Synthase, EC 2.2.1.6
   Pyruvate + H+ + 2-Oxobutyrate ⇌ CO2 + 2-Aceto-2-hydroxybutanoate  (cytosol)
   Genes: pav:TIA2EST22_06855 or prl:BCB70_03490

9. (S)-2-Aceto-2-hydroxybutanoate:NADP+ oxidoreductase (isomerizing), EC 1.1.1.86, 5.4.99.3
   2-Aceto-2-hydroxybutanoate ⇌ (R)-3-Hydroxy-3-methyl-2-oxopentanoate  (cytosol)
   Genes: pac:PPA1372

10. (R)-2,3-Dihydroxy-3-methylpentanoate:NADP+ oxidoreductase, EC 1.1.1.86
   2,3-Dihydroxy-3-methylvalerate + NADP ⇌ NADPH + H+ + (R)-3-Hydroxy-3-methyl-2-oxopentanoate  (cytosol)
   Genes: pac:PPA1372

11. (R)-2,3-Dihydroxy-3-methylbutanoate:NADP+ oxidoreductase, EC 1.1.1.86
   NADP + 2,3-Dihydroxy-isovalerate ⇌ NADPH + H+ + 2-Oxo-3-hydroxyisovalerate  (cytosol)
   Genes: pac:PPA1372

12. (S)-2-Acetolactate methylmutase, EC 1.1.1.86, 5.4.99.3
   (2S)-2-hydroxy-2-methyl-3-oxobutanoate ⇌ 2-Oxo-3-hydroxyisovalerate  (cytosol)
   Genes: pac:PPA1372

13. (S)-2-acetolactate pyruvate-lyase (carboxylating), EC 2.2.1.6, 4.1.3.18
   2 Pyruvate + H+ → CO2 + (2S)-2-hydroxy-2-methyl-3-oxobutanoate  (cytosol)
   Genes: pav:TIA2EST22_06855 or prl:BCB70_03490

14. (R)-2,3-Dihydroxy-3-methylbutanoate:NADP+ oxidoreductase (isomerizing), EC 1.1.1.86
   (2S)-2-hydroxy-2-methyl-3-oxobutanoate + NADPH + H+ ⇌ (2R)-2,3-dihydroxy-3-methylbutanoate + NADP  (cytosol)
   Genes: pac:PPA1372

15. (R)-2,3-Dihydroxy-3-methylpentanoate hydro-lyase, EC 4.2.1.9
   2,3-Dihydroxy-3-methylvalerate → H2O + 3MOP  (cytosol)

Genes: pak:HMPREF0675_3997, pax:TIA2EST36_04645, pak:HMPREF0675_4418, pad:TIIST44_07685, pac:PPA1363, pac:PPA1362, pacc:PAC1_07150, pac:PPA1372, pav:TIA2EST22_06855, prl:BCB70_03490

Subsystem: Valine, leucine and isoleucine biosynthesis